Terpenoid backbone biosynthesis in Massilia sp. BSC265
Subsystem of 1549812.0 (lanl/friendlyNets), a genome-scale metabolic model of Massilia sp. BSC265. It holds 13 reactions and 9 genes.
The model file names no subsystems; reactions are grouped by the subsystem or pathway that their identifiers have in BiGG, VMH, KEGG or MetaCyc, so a group may be only a fragment of its pathway.

1. 1-Deoxy-D-xylulose-5-phosphate isomeroreductase, EC 1.1.1.267
   2-C-methyl-D-erythritol4-phosphate + NADP <=> NADPH + H+ + 1-deoxy-D-xylulose5-phosphate  (cytosol)
   Genes: KFI08271.1

2. CTP: 2-C-Methyl-D-erythritol 4-phosphate cytidylyltransferase, EC 2.7.7.60
   CTP + 2-C-methyl-D-erythritol4-phosphate => PPi + 4--cytidine5-diphospho-2-C-methyl-D-erythritol  (cytosol)
   Genes: KFI06636.1

3. ATP:4-(Cytidine 5'-diphospho)-2-C-methyl-D-erythritol 2-phosphotransferase, EC 2.7.1.148
   4--cytidine5-diphospho-2-C-methyl-D-erythritol + ATP => ADP + H+ + 2-phospho-4--cytidine5-diphospho-2-C-methyl-D-erythritol  (cytosol)
   Genes: KFI08018.1

4. 2-Phospho-4-(cytidine 5'-diphospho)-2-C-methyl-D-erythritol CMP-lyase (cyclizing), EC 4.6.1.12
   2-phospho-4--cytidine5-diphospho-2-C-methyl-D-erythritol <=> 2-C-methyl-D-erythritol2-4-cyclodiphosphate + CMP  (cytosol)
   Genes: KFI06635.1

5. (E)-4-hydroxy-3-methylbut-2-en-1-yl-diphosphate:oxidized ferredoxinoxidoreductase (hydrating), EC 1.17.7.1
   2 H+ + 2-C-methyl-D-erythritol2-4-cyclodiphosphate + 2 Reducedferredoxin => H2O + 1-Hydroxy-2-methyl-2-butenyl 4-diphosphate + 2 Oxidizedferredoxin  (cytosol)

6. 1-hydroxy-2-methyl-2-(E)-butenyl 4-diphosphate reductase (dmpp), EC 1.17.1.2
   1-Hydroxy-2-methyl-2-butenyl 4-diphosphate + NADH + H+ => H2O + NAD + DMAPP  (cytosol)
   Genes: KFI08844.1

7. Isopentenyl-diphosphate delta3-delta2-isomerase, EC 5.3.3.2
   Isopentenyldiphosphate <=> DMAPP  (cytosol)
   Genes: KFI08940.1

8. Dimethylallyl-diphosphate:isopentenyl-diphosphate, EC 2.5.1.1
   Isopentenyldiphosphate + DMAPP => PPi + H+ + Geranyldiphosphate  (cytosol)

9. Geranyl-diphosphate:isopentenyl-diphosphate geranyltrans-transferase, EC 2.5.1.10
   Geranyldiphosphate + Isopentenyldiphosphate => PPi + H+ + Farnesyldiphosphate  (cytosol)
   Genes: KFI07415.1

10. trans,trans-Farnesyl-diphosphate:isopentenyl-diphosphate farnesyltranstransferase, EC 2.5.1.29
   Isopentenyldiphosphate + Farnesyldiphosphate => Geranylgeranyl diphosphate + PPi + H+  (cytosol)
   Genes: KFI08664.1

11. (2E,6E)-farnesyl-diphosphate:isopentenyl-diphosphate farnesyltranstransferase (adding 5 isopentenyl units), EC 2.5.1.90
   5 Isopentenyldiphosphate + Farnesyldiphosphate => 5 PPi + 5 H+ + Farnesylfarnesylgeraniol  (cytosol)
   Genes: KFI07240.1

12. isopentenyl-diphosphate:NAD(P)+ oxidoreductase, EC 1.17.1.2
   NADPH + H+ + 1-Hydroxy-2-methyl-2-butenyl 4-diphosphate => H2O + NADP + Isopentenyldiphosphate  (cytosol)
   Genes: KFI08844.1

13. (2E,6E)-farnesyl-diphosphate:isopentenyl-diphosphate cistransferase (adding 8 isopentenyl units), EC 2.5.1.31
   7 Isopentenyldiphosphate + trans,trans,cis-Geranylgeranyl diphosphate => 7 PPi + 7 H+ + Bactoprenyl diphosphate  (cytosol)

Genes: KFI08664.1, KFI08271.1, KFI08940.1, KFI06635.1, KFI08018.1, KFI08844.1, KFI06636.1, KFI07415.1, KFI07240.1